One subsystem of Model Exported from COBRA Toolbox (emilpaulitz/PCM), a genome-scale metabolic model of Arabidopsis thaliana: 6 reactions and 10 genes.

1. Tr_THF
   5,6,7,8-Tetrahydrofolate [cytosol] + THF biosynthesis ex-/import constraint [chloroplast] <=> 5,6,7,8-Tetrahydrofolate [chloroplast]
   Note: 10.1111/j.1399-3054.2006.00587.x

2. Folylpolyglutamate synthase, second glutamate, EC 6.3.2.17
   Adenosine 5-triphosphate + Glutamate + 2 H+, proton + 5,6,7,8-Tetrahydrofolate <=> Adenosine 5-diphosphate + Orthophosphate + THF-L-glutamate; Tetrahydropteroyldiglutamate;  (chloroplast)
   Genes: DFC [At3g10160] or DFB [At5g05980]

3. Folylpolyglutamate synthase, third glutamate, EC 6.3.2.17
   Adenosine 5-triphosphate + Glutamate + THF-L-glutamate; Tetrahydropteroyldiglutamate; <=> Adenosine 5-diphosphate + Orthophosphate + Tetrahydropteroyltri-L-glutamate  (chloroplast)
   Genes: DFC [At3g10160] or DFB [At5g05980]

4. chorismate:L-glutamine aminotransferase; 2.6.1.85
   Glutamine + H+, proton + Chorismate => Glutamate + 4-Amino-4-deoxychorismate  (chloroplast)
   Genes: emb1997 [At2g28880]

5. 4-amino-4-deoxychorismate pyruvate-lyase; 4.1.3.38
   4-Amino-4-deoxychorismate => Pyruvate + H+, proton + 4-Aminobenzoate; p-ABA  (chloroplast)
   Genes: (AT1G24807 [At1g24807] and ASA2 [At2g29690] and AT3G55870 [At3g55870]) or (AT1G24909 [At1g24909] and ASA2 [At2g29690] and AT3G55870 [At3g55870]) or (AT1G24909 [At1g24909] and ASA2 [At2g29690] and AT3G55870 [At3g55870]) or (AT1G24909 [At1g24909] and ASA2 [At2g29690] and AT3G55870 [At3g55870]) or (ASB1 [At1g25220] and ASA2 [At2g29690] and AT3G55870 [At3g55870]) or (AT1G24807 [At1g24807] and ASA2 [At2g29690] and ASA1 [At5g05730]) or (AT1G24909 [At1g24909] and ASA2 [At2g29690] and ASA1 [At5g05730]) or (AT1G24909 [At1g24909] and ASA2 [At2g29690] and ASA1 [At5g05730]) or (AT1G24909 [At1g24909] and ASA2 [At2g29690] and ASA1 [At5g05730]) or (ASB1 [At1g25220] and ASA2 [At2g29690] and ASA1 [At5g05730]) or (ASA2 [At2g29690] and AT3G55870 [At3g55870] and AT5G57890 [At5g57890]) or (ASA2 [At2g29690] and ASA1 [At5g05730] and AT5G57890 [At5g57890])

6. p-ABA transporter, precursor for THF production
   4-Aminobenzoate; p-ABA [chloroplast] => 4-Aminobenzoate; p-ABA [cytosol] + THF biosynthesis ex-/import constraint [chloroplast]
   Note: 10.1111/j.1399-3054.2006.00587.x

Genes: emb1997, AT1G24807, ASA2, AT3G55870, AT1G24909, ASB1, ASA1, AT5G57890, DFC, DFB

Subsystem: THF biosynthesis